One subsystem of ST32115_grampos_2022gapclosed (jeremymchacon/comets_protocols), a genome-scale metabolic model of an organism or community that the file does not name: 19 reactions and 2 genes.
The model file names no subsystems; reactions are grouped by the subsystem or pathway that their identifiers have in BiGG, VMH, KEGG or MetaCyc, so a group may be only a fragment of its pathway.

reaction | equation | compartment | EC | gene rule | PMID
3-methylbutanoic acid transport via diffusion (extracellular to periplasm) | 3-Methylbutanoic acid [extracellular space] ⇌ 3-Methylbutanoic acid [periplasm] | several | - | ST2845483580 | -
4-hydroxybenzaldehyde transport via diffusion (extracellular to periplasm) | 4-Hydroxybenzaldehyde [extracellular space] ⇌ 4-Hydroxybenzaldehyde [periplasm] | several | - | ST2845483580 | -
4-Hydroxybenzoate transport (extracellular) | 4-Hydroxybenzoate [extracellular space] ⇌ 4-Hydroxybenzoate [periplasm] | several | - | ST2845483580 | -
Arsenate transporter (extracellular to periplasm) | Arsenate [extracellular space] ⇌ Arsenate [periplasm] | several | - | ST2845483580 | -
Benzaldehyde transport via diffusion (Extra-organism to periplasm) | Benzaldehyde [periplasm] ⇌ Benzaldehyde [extracellular space] | several | - | ST2845483580 | -
Benzoate transport via diffusion (extracellular to periplasm) | Benzoate [extracellular space] ⇌ Benzoate [periplasm] | several | - | ST2845483580 | -
Cromate transport via diffusion (extracellular to periplasm) | Chromate [extracellular space] ⇌ Chromate [periplasm] | several | - | ST2845483580 | -
Deoxyadenosine transport via diffusion (extracellular to periplasm) | Deoxyadenosine [extracellular space] ⇌ Deoxyadenosine [periplasm] | several | - | - | -
Deoxycytidine transport via diffusion (extracellular to periplasm) | Deoxycytidine [extracellular space] ⇌ Deoxycytidine [periplasm] | several | - | - | -
Fe-enterobactin transport via ton system (extracellular) | Fe-enterobactin [extracellular space] + H+ [periplasm] → H+ [cytosol] + Fe-enterobactin [periplasm] | several | - | - | -
Guanine transport via diffusion (extracellular to periplasm) | Guanine [extracellular space] ⇌ Guanine [periplasm] | several | - | ST2845483580 | -
4-hydroxyphenylacetate transport via diffusion (extracellular to periplasm) | 4-Hydroxyphenylacetate [extracellular space] ⇌ 4-Hydroxyphenylacetate [periplasm] | several | - | ST2845481632 | -
Inosine transport via diffusion (extracellular to periplasm) | Inosine [extracellular space] ⇌ Inosine [periplasm] | several | - | - | -
L-cysteate transport via ABC system  (extracellular to periplasm) | L-Cysteate [extracellular space] ⇌ L-Cysteate [periplasm] | several | - | ST2845483580 | -
Maltohexaose transport via diffusion (extracellular to periplasm) irreversible | Maltohexaose [extracellular space] → Maltohexaose [periplasm] | several | - | - | -
Protoheme transport irreversible out via diffusion (periplasm to extracellular) | Protoheme [periplasm] → Protoheme [extracellular space] | several | - | - | -
Salmochelin S4 Fe III transport via ton system extracellular | H+ [periplasm] + Salmochelin-S4-Fe-III [extracellular space] → H+ [cytosol] + Salmochelin-S4-Fe-III [periplasm] | several | - | - | -
Toluene  outer membrane porin transport | Toluene [extracellular space] ⇌ Toluene [periplasm] | several | - | ST2845483580 | -
Uridine transport via diffusion (extracellular to periplasm) | Uridine [extracellular space] ⇌ Uridine [periplasm] | several | - | - | -

Genes: ST2845483580, ST2845481632

Subsystem: Transport, Outer Membrane